Pyruvate metabolism in Salmonella enterica subsp enterica serovar Enteritidis str 08 0627
Subsystem of AGORA2 Salmonella enterica subsp enterica serovar Enteritidis str 08 0627, a genome-scale metabolic model of Salmonella enterica subsp enterica serovar Enteritidis str 08 0627, version 2.01. It holds 24 reactions and 33 genes.

- Aminoacetaldehyde + H2O + NAD+ ⇌ Glycine + 2 H+ + NADH in the cytosol. aldehyde dehydrogenase (aminoacetaldehyde, nad[c]) (EC 1.2.1.3), encoded by YS7_RS0109075. MetaNetX MNXR27865.
- CO2 + NADH + Succinyl-CoA → 2-Oxoglutarate + CoA + NAD+ in the cytosol. 2-Oxogluterate synthase (EC 1.2.4.2, 1.8.1.4, 2.3.1.61), encoded by YS7_RS0102865 or YS7_RS0102860. MetaNetX MNXR595.
- D-Glyceraldehyde + H+ + NADH ⇌ Glycerol + NAD+ in the cytosol. alcohol dehydrogenase (glycerol) (EC 1.1.1.1), encoded by YS7_RS0118885 or YS7_RS0100560 or YS7_RS0118275. MetaNetX MNXR68334.
- H2O + (S)-lactaldehyde + NAD+ → 2 H+ + L-lactate + NADH in the cytosol. Lactaldehyde Dehydrogenase (EC 1.2.1.22), encoded by YS7_RS0105220 or YS7_RS0116810. Rhea 14280; KEGG R01446; MetaNetX MNXR101018.
- 2 Ferricytochrome c + L-lactate → 2 Ferrocytochrome C + 2 H+ + Pyruvate in the cytosol. L-Lactate dehydrogenase, irreversible, encoded by YS7_RS0105150.
- D-lactate + NAD+ ⇌ H+ + NADH + Pyruvate in the cytosol. D-Lactate Dehydrogenase (EC 1.1.1.28), encoded by YS7_RS0119320 or YS7_RS0100120. Rhea 16372; KEGG R00704; MetaNetX MNXR101037.
- CoA + Pyruvate → Acetyl-CoA + Formate in the cytosol. pyruvate formate lyase (EC 2.3.1.54), encoded by (YS7_RS0107285 or YS7_RS0116430 or YS7_RS0115570 or YS7_RS0107755) or (YS7_RS0107300 or YS7_RS0116425 or YS7_RS0107750). MetaNetX MNXR4175.
- Acetaldehyde + CoA + NAD+ ⇌ Acetyl-CoA + H+ + NADH in the cytosol. acetaldehyde dehydrogenase (acetylating) (EC 1.2.1.10), encoded by YS7_RS0109845 or YS7_RS0118885. MetaNetX MNXR353.
- Acetyl-CoA + Carboxybiotin-carboxyl-carrier protein → Holocarboxylase (biotin covalent bound to Lys residue of apoC) + Malonyl-CoA in the cytosol. Acetyl-CoA:carbon-dioxide ligase (ADP-forming) (EC 6.4.1.2), encoded by YS7_RS0120350 and YS7_RS0110380. MetaNetX MNXR48676.
- Acetyl-CoA + CO2 + Reduced ferredoxin ⇌ CoA + Oxidized ferredoxin + H+ + Pyruvate in the cytosol. Pyruvate-flavodoxin oxidoreductase (EC 1.2.7.-) (EC 1.2.7.1), encoded by YS7_RS0100100. MetaNetX MNXR84837.
- H2O + Pyruvate + Ubiquinone-8 → Acetate + CO2 + Ubiquinol-8 in the cytosol. pyruvate oxidase (EC 1.2.2.2), encoded by YS7_RS0107475. MetaNetX MNXR55841.
- Acetate + ATP ⇌ Acetyl phosphate + ADP in the cytosol. acetate kinase (EC 2.7.2.1), encoded by YS7_RS0110535 or YS7_RS0115575. MetaNetX MNXR390.
- Acetyl phosphate + H2O → Acetate + H+ + phosphate in the cytosol. acylphosphatase (2) (EC 3.6.1.7), encoded by YS7_RS0106935. MetaNetX MNXR461.
- Acetyl-CoA + phosphate ⇌ Acetyl phosphate + CoA in the cytosol. phosphotransacetylase (EC 2.3.1.8), encoded by YS7_RS0110530. MetaNetX MNXR4502.
- H+ + Pyruvate → Acetaldehyde + CO2 in the cytosol. pyruvate decarboxylase (EC 4.1.1.1), encoded by YS7_RS0110145. MetaNetX MNXR4550.
- L-lactate + Ubiquinone-8 → Pyruvate + Ubiquinol-8 in the cytosol. L-Lactate dehydrogenase (ubiquinone) (EC 1.1.2.3), encoded by YS7_RS0105150. MetaNetX MNXR55668.
- L-lactate + Menaquinone 8 → Menaquinol 8 + Pyruvate in the cytosol. L-Lactate dehydrogenase (menaquinone) (EC 1.1.2.3), encoded by YS7_RS0105150. MetaNetX MNXR69304.
- L-malate + NADP+ → CO2 + NADPH + Pyruvate in the cytosol. Malic Enzyme (NADP) (EC 1.1.1.40), encoded by YS7_RS0109805. Rhea 18256; KEGG R00216; MetaNetX MNXR101443.
- Dihydroxyacetone phosphate → methylglyoxal + phosphate in the cytosol. Methylglyoxal Synthase (EC 4.2.3.3), encoded by YS7_RS0106970. Rhea 17940; KEGG R01016; MetaNetX MNXR101551.
- Reduced glutathione + methylglyoxal → (R)-S-lactoylglutathionate(1-) in the cytosol. Lactoylglutathione Lyase (EC 4.4.1.5), encoded by YS7_RS0101220. Rhea 19072; KEGG R02530; MetaNetX MNXR100355.
- H2O + (R)-S-lactoylglutathionate(1-) → Reduced glutathione + H+ + D-lactate in the cytosol. Hydroxyacylglutathione Hydrolase (EC 3.1.2.6), encoded by YS7_RS0123145. Rhea 25248; KEGG R01736; MetaNetX MNXR100353.
- 2 Ferricytochrome c + D-lactate → 2 Ferrocytochrome C + 2 H+ + Pyruvate in the cytosol. D-Lactate dehydrogenase irreversible (EC 1.1.2.4, 1.1.2.5), encoded by YS7_RS0100120 or YS7_RS0119320. MetaNetX MNXR68632.
- D-lactate + Ubiquinone-8 → Pyruvate + Ubiquinol-8 in the cytosol. D-lactate dehydrogenase (EC 1.1.2.4), encoded by YS7_RS0119320 or YS7_RS0100120. MetaNetX MNXR69308.
- H+ + Oxaloacetate + phosphate ⇌ CO2 + H2O + Phosphoenolpyruvate in the cytosol. phosphoenolpyruvate carboxylase, reversible (EC 4.1.1.31), encoded by YS7_RS0116405. MetaNetX MNXR4381.

Genes: YS7_RS0109075, YS7_RS0109845, YS7_RS0118885, YS7_RS0120350, YS7_RS0110380, YS7_RS0110535, YS7_RS0115575, YS7_RS0106935, YS7_RS0102865, YS7_RS0102860, YS7_RS0100560, YS7_RS0118275, YS7_RS0100120, YS7_RS0119320, YS7_RS0123145, YS7_RS0105220, YS7_RS0116810, YS7_RS0101220, YS7_RS0105150, YS7_RS0109805, YS7_RS0106970, YS7_RS0107285, YS7_RS0116430, YS7_RS0115570, YS7_RS0107755, YS7_RS0107300, YS7_RS0116425, YS7_RS0107750, YS7_RS0100100, YS7_RS0107475, YS7_RS0116405, YS7_RS0110530, YS7_RS0110145